One subsystem of B22L (wtscott31/megasphaera-mjr8396c-gem), a genome-scale metabolic model of an organism or community that the file does not name: 8 reactions and 1 gene.

1. Acetamide amidohydrolase, EC 3.5.1.4
   H2O + Acetamide -> NH3 + Acetate  (cytosol)
   Genes: NZ_CP007443_1_1569

2. 2-phenylacetamide amidohydrolase, EC 3.5.1.4
   H2O + H+ + 2-Phenylacetamide -> NH3 + PACT  (cytosol)
   Genes: NZ_CP007443_1_1569

3. Indole-3-acetamide amidohydrolase, EC 3.5.1.4
   H2O + Indole-3-acetamide -> NH3 + Indoleacetate  (cytosol)
   Genes: NZ_CP007443_1_1569

4. 4-Guanidinobutanamide amidohydrolase, EC 3.5.1.4
   H2O + 4-Guanidinobutanamide -> NH3 + 4-Guanidinobutanoate  (cytosol)
   Genes: NZ_CP007443_1_1569

5. AMID5, EC 3.5.1.4
   H2O + Acrylamide -> NH3 + Acrylate  (cytosol)
   Genes: NZ_CP007443_1_1569

6. Acylamide aminohydrolase, EC 3.5.1.4
   H2O + Benzamide -> NH3 + Benzoate  (cytosol)
   Genes: NZ_CP007443_1_1569

7. Monocarboxylic acid amide amidohydrolase, EC 3.5.1.4
   H2O + Monocarboxylic acid amide -> NH3 + Carboxylic acid  (cytosol)
   Genes: NZ_CP007443_1_1569

8. Nicotinamidase, EC 3.5.1.4
   H2O + Nicotinamide -> NH3 + Niacin  (cytosol)
   Genes: NZ_CP007443_1_1569

Subsystem: indole-3-acetate biosynthesis III (bacteria)